Degradation of aromatic compounds - Callorhinchus milii (elephant shark)
KEGG pathway cmk01220
Organism: Callorhinchus milii (elephant shark) (Eukaryotes > Animals > other Vertebrates > Cartilaginous fishes)
The steps and any description are KEGG's general ones. This genome's genes are matched to them by orthology.
Class: Pathway map

[Reactions]
  epsilon-Caprolactone => 6-Hydroxyhexanoic acid. epsilon-Caprolactone + H2O <=> 6-Hydroxyhexanoic acid (R03751, EC 3.1.1.17). Catalysed by gluconolactonase: rgn (103177110).
  6-Hydroxyhexanoic acid => Adipate semialdehyde. 6-Hydroxyhexanoic acid + NADP+ <=> Adipate semialdehyde + NADPH + H+ (R05231, EC 1.1.1.2). Catalysed by alcohol dehydrogenase (NADP+): akr1a1a (103176872), akr1a1b (103182771).
  1-Hydroxymethylnaphthalene => 1-Naphthaldehyde. 1-Hydroxymethylnaphthalene + NAD+ <=> 1-Naphthaldehyde + NADH + H+ (R06917, EC 1.1.1.1). Catalysed by S-(hydroxymethyl)glutathione dehydrogenase / alcohol dehydrogenase: adh5 (103188743), 121851506.
  (2-Naphthyl)methanol => 2-Naphthaldehyde. (2-Naphthyl)methanol + NAD+ <=> 2-Naphthaldehyde + NADH + H+ (R06927, EC 1.1.1.1). Catalysed by S-(hydroxymethyl)glutathione dehydrogenase / alcohol dehydrogenase: adh5, 121851506.
